Pathway: Metabolic pathways - Planococcus liqunii (part 5 of 7)
KEGG pathway pliq01100
Organism: Planococcus liqunii (Prokaryotes > Bacteria > Bacilli > Planococcus)
Derived from the reference map by orthology, which does not show that the pathway is active here.
Only part of this genome's gene assignments is listed here.

Further reactions:
  Inosine <=> Hypoxanthine. Inosine + Orthophosphate <=> Hypoxanthine + alpha-D-Ribose 1-phosphate (R01863, EC 2.4.2.1). Catalysed by purine-nucleoside phosphorylase: deoD; purine-nucleoside/S-methyl-5'-thioadenosine phosphorylase / adenosine deaminase: pgeF.
  Thiamin monophosphate <=> Thiamine. Thiamin monophosphate + H2O <=> Thiamine + Orthophosphate (R02135, EC 3.1.3.1, 3.1.3.100). Catalysed by alkaline phosphatase: QWY22_18315; ribosome biogenesis GTPase / thiamine phosphate phosphatase: rsgA (QWY22_05660), rsgA (QWY22_12820).
  Thiamine <=> Thiamin diphosphate. ATP + Thiamine <=> AMP + Thiamin diphosphate (R00619, EC 2.7.6.2). Catalysed by thiamine pyrophosphokinase: QWY22_12810.
  UDP-N-acetyl-alpha-D-glucosamine <=> UDP-2-acetamido-4-dehydro-2,6-dideoxyglucose. UDP-N-acetyl-alpha-D-glucosamine <=> UDP-2-acetamido-4-dehydro-2,6-dideoxyglucose + H2O (R10266, EC 4.2.1.135). Catalysed by UDP-N-acetylglucosamine 4,6-dehydratase: QWY22_14285, QWY22_14925, QWY22_15135.
  2-trans,6-trans-Farnesal <=> Farnesoic acid. 2-trans,6-trans-Farnesal + NAD+ + H2O <=> Farnesoic acid + NADH + H+ (R08146, EC 1.2.1.3). Catalysed by aldehyde dehydrogenase (NAD+): QWY22_03880, QWY22_13570.
  3-Ureidopropionate <=> beta-Alanine. 3-Ureidopropionate + H2O <=> beta-Alanine + CO2 + Ammonia (R00905, EC 3.5.1.6). Catalysed by beta-ureidopropionase / N-carbamoyl-L-amino-acid hydrolase: QWY22_14075.
  (R)-3-Ureidoisobutyrate <=> (R)-3-Amino-2-methylpropanoate. (R)-3-Ureidoisobutyrate + H2O <=> (R)-3-Amino-2-methylpropanoate + CO2 + Ammonia (R04666, EC 3.5.1.6). Catalysed by beta-ureidopropionase / N-carbamoyl-L-amino-acid hydrolase: QWY22_14075.
  N-Formimino-L-glutamate <=> L-Glutamate. N-Formimino-L-glutamate + H2O <=> L-Glutamate + Formamide (R02285, EC 3.5.3.8). Catalysed by formiminoglutamase: hutG (QWY22_03485).
  L-Threonine <=> 2-Oxobutanoate. L-Threonine <=> 2-Oxobutanoate + Ammonia (R00996, EC 4.3.1.19). Catalysed by threonine dehydratase: ilvA.
  7,8-Dihydroneopterin 3'-triphosphate <=> 6-Pyruvoyltetrahydropterin. 7,8-Dihydroneopterin 3'-triphosphate <=> 6-Pyruvoyltetrahydropterin + Triphosphate (R04286, EC 4.2.3.12). Catalysed by 6-pyruvoyltetrahydropterin/6-carboxytetrahydropterin synthase: queD.
  Ammonia <=> L-Glutamine. ATP + L-Glutamate + Ammonia <=> ADP + Orthophosphate + L-Glutamine (R00253, EC 6.3.1.2). Catalysed by glutamine synthetase: glnA (QWY22_12380).
  (2R)-O-Phospho-3-sulfolactate <=> (2R)-3-Sulfolactate. (2R)-O-Phospho-3-sulfolactate + H2O <=> (2R)-3-Sulfolactate + Orthophosphate (R05789, EC 3.1.3.71). Catalysed by 2-phosphosulfolactate phosphatase: QWY22_05680.
  (2R)-3-Sulfolactate <=> 3-Sulfopyruvate. (2R)-3-Sulfolactate + NAD+ <=> 3-Sulfopyruvate + NADH + H+ (R07136, EC 1.1.1.37). Catalysed by malate dehydrogenase: mdh.
  L-Arginine <=> L-Ornithine + Urea. L-Arginine + H2O <=> L-Ornithine + Urea (R00551, EC 3.5.3.1). Catalysed by arginase: rocF (QWY22_00925).
  D-Mannonate <=> 2-Dehydro-3-deoxy-D-gluconate. D-Mannonate <=> 2-Dehydro-3-deoxy-D-gluconate + H2O (R05606, EC 4.2.1.8). Catalysed by mannonate dehydratase: uxuA (QWY22_03200).
  Propanoyl-CoA <=> Propenoyl-CoA. Electron-transferring flavoprotein + Propanoyl-CoA <=> Reduced electron-transferring flavoprotein + Propenoyl-CoA (R04432, EC 1.3.8.1). Catalysed by butyryl-CoA dehydrogenase: QWY22_15655.
  Acetoacetate <=> (R)-3-Hydroxybutanoate. (R)-3-Hydroxybutanoate + NAD+ <=> Acetoacetate + NADH + H+ (R01361, EC 1.1.1.30). Catalysed by 3-hydroxybutyrate dehydrogenase: QWY22_04820, QWY22_14220.
  3-Aminopropanal <=> beta-Alanine. 3-Aminopropanal + NAD+ + H2O <=> beta-Alanine + NADH + H+ (R00904, EC 1.2.1.3). Catalysed by aldehyde dehydrogenase (NAD+): QWY22_03880, QWY22_13570.
  Decaprenol phosphate + UDP-N-acetyl-D-glucosamine <=> GlcNAc-pyrophosphoryldecaprenol. UDP-N-acetyl-D-glucosamine + Decaprenol phosphate <=> UMP + GlcNAc-pyrophosphoryldecaprenol (R12075, EC 2.7.8.35). Catalysed by UDP-GlcNAc:undecaprenyl-phosphate/decaprenyl-phosphate GlcNAc-1-phosphate transferase: QWY22_13985.
  1D-myo-Inositol 3-phosphate <=> myo-Inositol. 1D-myo-Inositol 3-phosphate + H2O <=> myo-Inositol + Orthophosphate (R01187, EC 3.1.3.25). Catalysed by myo-inositol-1(or 4)-monophosphatase: QWY22_13265.
  N4-Acetylaminobutanal <=> 4-Acetamidobutanoate. N4-Acetylaminobutanal + NAD+ + H2O <=> 4-Acetamidobutanoate + NADH + H+ (R05050, EC 1.2.1.3). Catalysed by aldehyde dehydrogenase (NAD+): QWY22_03880, QWY22_13570.
  1-Acyl-sn-glycerol 3-phosphate <=> Phosphatidate. Phosphatidate + CoA <=> 1-Acyl-sn-glycerol 3-phosphate + Acyl-CoA (R02241, EC 2.3.1.51). Catalysed by 1-acyl-sn-glycerol-3-phosphate acyltransferase: QWY22_11465, QWY22_11980.
  [Lipoyl-carrier protein E2]-N6-octanoyl-L-lysine <=> Enzyme N6-(dihydrolipoyl)lysine. [Lipoyl-carrier protein E2]-N6-octanoyl-L-lysine + [Fe-S] cluster scaffold protein carrying a [4Fe-4S]2+ cluster + 2 S-Adenosyl-L-methionine + 2 Reduced [2Fe-2S] ferredoxin + 8 H+ <=> Enzyme N6-(dihydrolipoyl)lysine + [Fe-S] cluster scaffold protein + 2 Hydrogen sulfide + 4 Fe2+ + 2 L-Methionine + 2 5'-Deoxyadenosine + 2 Oxidized [2Fe-2S] ferredoxin (R12423, EC 2.8.1.8). Catalysed by lipoyl synthase: lipA.
  2,5-Dioxopentanoate <=> 2-Oxoglutarate. 2,5-Dioxopentanoate + NADP+ + H2O <=> 2-Oxoglutarate + NADPH + H+ (R00264, EC 1.2.1.3). Catalysed by aldehyde dehydrogenase (NAD+): QWY22_03880, QWY22_13570.
  N(alpha)-Acetyl-L-2,4-diaminobutyrate <=> L-2,4-Diaminobutanoate. N(alpha)-Acetyl-L-2,4-diaminobutyrate + H2O <=> L-2,4-Diaminobutanoate + Acetate (R09801, EC 3.5.1.125). Catalysed by N2-acetyl-L-2,4-diaminobutanoate deacetylase: QWY22_18475.
  Succinate semialdehyde <=> Succinate. Succinate semialdehyde + NAD+ + H2O <=> Succinate + NADH + H+ (R00713, EC 1.2.1.16). Catalysed by succinate-semialdehyde dehydrogenase / glutarate-semialdehyde dehydrogenase: QWY22_14090.
  Succinate semialdehyde <=> Succinate. Succinate semialdehyde + NADP+ + H2O <=> Succinate + NADPH + H+ (R00714, EC 1.2.1.16, 1.2.1.79). Catalysed by succinate-semialdehyde dehydrogenase / glutarate-semialdehyde dehydrogenase: QWY22_14090.
  alpha-D-Glucose 6-phosphate <=> D-Glucose 1-phosphate. D-Glucose 1-phosphate <=> alpha-D-Glucose 6-phosphate (R00959, EC 5.4.2.2). Catalysed by phosphoglucomutase: QWY22_05645.
  Benzyl alcohol <=> Benzaldehyde. Benzyl alcohol + NAD+ <=> Benzaldehyde + NADH + H+ (R01763, EC 1.1.1.90). Catalysed by aryl-alcohol dehydrogenase: QWY22_07720.
  L-Ornithine <=> D-Ornithine (R00672, EC 5.1.1.10). Catalysed by amino-acid racemase: QWY22_16445.
  L-Arogenate <=> L-Phenylalanine. L-Arogenate <=> L-Phenylalanine + H2O + CO2 (R00691, EC 4.2.1.51). Catalysed by prephenate dehydratase: pheA.
  L-Glutamate 5-semialdehyde <=> L-Glutamate. L-Glutamate 5-semialdehyde + NADP+ + H2O <=> L-Glutamate + NADPH + H+ (R13148, EC 1.2.1.88). Catalysed by 1-pyrroline-5-carboxylate dehydrogenase: pruA (QWY22_06500).
  Hexadecanoic acid <=> Palmitoyl-CoA. ATP + Hexadecanoic acid + CoA <=> AMP + Palmitoyl-CoA + Diphosphate (R01280, EC 6.2.1.3). Catalysed by long-chain-fatty-acid---CoA ligase: QWY22_05675, QWY22_05930, QWY22_07540.
  D-Ribose 5-phosphate <=> 5-Phospho-alpha-D-ribose 1-diphosphate. ATP + D-Ribose 5-phosphate <=> AMP + 5-Phospho-alpha-D-ribose 1-diphosphate (R01049, EC 2.7.6.1). Catalysed by ribose-phosphate pyrophosphokinase: QWY22_00265, QWY22_17750.
  D-Ribose 5-phosphate + D-Glyceraldehyde 3-phosphate + L-Glutamine <=> Pyridoxal phosphate. D-Ribose 5-phosphate + D-Glyceraldehyde 3-phosphate + L-Glutamine <=> Pyridoxal phosphate + L-Glutamate + 3 H2O + Orthophosphate (R10089, EC 4.3.3.6). Catalysed by pyridoxal 5'-phosphate synthase pdxS subunit: pdxS (QWY22_00070); pyridoxal 5'-phosphate synthase pdxT subunit: pdxT (QWY22_00075).
  2-Oxoadipate <=> Glutaryl-CoA. 2-Oxoadipate + CoA + NAD+ <=> Glutaryl-CoA + CO2 + NADH + H+ (R01933, EC 1.2.1.-). Catalysed by dihydrolipoyl dehydrogenase: lpdA; 2-oxoglutarate dehydrogenase E2 component (dihydrolipoamide succinyltransferase): odhB.
  Presqualene diphosphate <=> 4,4'-Diapophytoene. Presqualene diphosphate <=> 4,4'-Diapophytoene + Diphosphate (R09793, EC 2.5.1.96). Catalysed by 4,4'-diapophytoene synthase: QWY22_03920, QWY22_17145.
  4,4'-Diapophytoene <=> 4,4'-Diaponeurosporene. 4,4'-Diapophytoene + 3 FAD <=> 4,4'-Diaponeurosporene + 3 FADH2 (R07653, EC 1.3.8.2). Catalysed by 4,4'-diapophytoene desaturase: crtI (QWY22_17155).
  Malonyl-[acyl-carrier protein] + Hexadecanoyl-[acp] <=> 3-Oxostearoyl-[acp]. Hexadecanoyl-[acp] + Malonyl-[acyl-carrier protein] <=> 3-Oxostearoyl-[acp] + Acyl-carrier protein + CO2 (R07762, EC 2.3.1.179). Catalysed by 3-oxoacyl-[acyl-carrier-protein] synthase II: fabF.
  3-Oxostearoyl-[acp] <=> (3R)-3-Hydroxyoctadecanoyl-[acyl-carrier protein]. 3-Oxostearoyl-[acp] + NADPH + H+ <=> (3R)-3-Hydroxyoctadecanoyl-[acyl-carrier protein] + NADP+ (R07763, EC 1.1.1.100). Catalysed by 3-oxoacyl-[acyl-carrier protein] reductase: fabG, QWY22_02045, QWY22_03885, QWY22_04565, QWY22_12480, QWY22_18515.
  (3R)-3-Hydroxyoctadecanoyl-[acyl-carrier protein] <=> (2E)-Octadecenoyl-[acp]. (3R)-3-Hydroxyoctadecanoyl-[acyl-carrier protein] <=> (2E)-Octadecenoyl-[acp] + H2O (R07764, EC 2.3.1.-, 4.2.1.-). Catalysed by 3-hydroxyacyl-[acyl-carrier-protein] dehydratase: fabZ.
  (2E)-Octadecenoyl-[acp] <=> Octadecanoyl-[acyl-carrier protein]. (2E)-Octadecenoyl-[acp] + NADH + H+ <=> Octadecanoyl-[acyl-carrier protein] + NAD+ (R07765, EC 1.3.1.9). Catalysed by enoyl-[acyl-carrier protein] reductase I: fabI.
  Octanoic acid <=> [Lipoyl-carrier protein E2]-N6-octanoyl-L-lysine. ATP + Octanoic acid + Lipoyl-carrier protein E2 <=> [Lipoyl-carrier protein E2]-N6-octanoyl-L-lysine + AMP + Diphosphate (R12429, EC 6.3.1.20). Catalysed by lipoate---protein ligase: QWY22_05905.
  Retinol <=> Retinal. Retinol + NAD+ <=> Retinal + NADH + H+ (R02124, EC 1.1.1.1). Catalysed by S-(hydroxymethyl)glutathione dehydrogenase / alcohol dehydrogenase: QWY22_16060.
  CoA <=> Acyl-carrier protein. CoA + Apo-[acyl-carrier protein] <=> Adenosine 3',5'-bisphosphate + Acyl-carrier protein (R01625, EC 2.7.8.7). Catalysed by holo-[acyl-carrier protein] synthase: acpS (QWY22_02815).
  Acetoacetyl-CoA <=> Acetoacetate. Succinyl-CoA + Acetoacetate <=> Succinate + Acetoacetyl-CoA (R00410, EC 2.8.3.5). Catalysed by 3-oxoacid CoA-transferase subunit A: QWY22_06845, QWY22_18565; 3-oxoacid CoA-transferase subunit B: QWY22_06850, QWY22_18570.
  Acetoacetyl-CoA <=> (S)-3-Hydroxybutanoyl-CoA. (S)-3-Hydroxybutanoyl-CoA + NADP+ <=> Acetoacetyl-CoA + NADPH + H+ (R01976, EC 1.1.1.157). Catalysed by 3-hydroxybutyryl-CoA dehydrogenase: QWY22_01875, QWY22_04385, QWY22_15665.
  Propanoyl-CoA <=> 2-Methylacetoacetyl-CoA. Propanoyl-CoA + Acetyl-CoA <=> CoA + 2-Methylacetoacetyl-CoA (R00927, EC 2.3.1.16). Catalysed by acetyl-CoA acyltransferase: QWY22_02475, QWY22_06220.
  Propanoyl-CoA <=> Enzyme N6-(S-propyldihydrolipoyl)lysine. Propanoyl-CoA + Enzyme N6-(dihydrolipoyl)lysine <=> CoA + Enzyme N6-(S-propyldihydrolipoyl)lysine (R10998, EC 2.3.1.168). Catalysed by 2-oxoisovalerate dehydrogenase E2 component (dihydrolipoyl transacylase): QWY22_08655.
  L-Glutamate <=> L-Glutamine. L-Glutamine + H2O <=> L-Glutamate + Ammonia (R00256, EC 3.5.1.2, 6.3.5.5). Catalysed by glutaminase: glsA (QWY22_16345); carbamoyl-phosphate synthase large subunit: QWY22_00305, carB; carbamoyl-phosphate synthase small subunit: QWY22_00310, QWY22_12950; phosphoribosylformylglycinamidine synthase subunit PurQ / glutaminase: purQ.
  2-Oxoglutaramate <=> 2-Oxoglutarate. 2-Oxoglutaramate + H2O <=> 2-Oxoglutarate + Ammonia (R00269, EC 3.5.1.3). Catalysed by omega-amidase: QWY22_17015.
  L-Glutamate <=> D-Glutamate (R00260, EC 5.1.1.3). Catalysed by glutamate racemase: racE (QWY22_07605).
  2-Oxoglutarate <=> L-Glutamate. 2 L-Glutamate + NADP+ <=> L-Glutamine + 2-Oxoglutarate + NADPH + H+ (R00114, EC 1.4.1.13). Catalysed by glutamate synthase (NADPH) large chain: gltB; glutamate synthase (NADPH) small chain: QWY22_17195.
  L-Glutamate <=> (S)-1-Pyrroline-5-carboxylate. (S)-1-Pyrroline-5-carboxylate + NAD+ + 2 H2O <=> L-Glutamate + NADH + H+ (R00707, EC 1.2.1.88). Catalysed by 1-pyrroline-5-carboxylate dehydrogenase: pruA.
  2-Oxoglutarate <=> L-Glutamate. L-Glutamate + NAD+ + H2O <=> 2-Oxoglutarate + Ammonia + NADH + H+ (R00243, EC 1.4.1.2). Catalysed by glutamate dehydrogenase: QWY22_06510.
  Glyoxylate <=> Glycolate. Glycolate + NADP+ <=> Glyoxylate + NADPH + H+ (R00465, EC 1.1.1.79). Catalysed by glyoxylate/hydroxypyruvate/2-ketogluconate reductase: QWY22_10845.
  (4R)-4-Hydroxy-2-oxoglutarate <=> L-erythro-4-Hydroxyglutamate. L-erythro-4-Hydroxyglutamate + 2-Oxoglutarate <=> (4R)-4-Hydroxy-2-oxoglutarate + L-Glutamate (R05052, EC 2.6.1.1). Catalysed by aspartate aminotransferase: QWY22_11785.
  L-erythro-4-Hydroxyglutamate <=> L-1-Pyrroline-3-hydroxy-5-carboxylate. L-1-Pyrroline-3-hydroxy-5-carboxylate + NAD+ + 2 H2O <=> L-erythro-4-Hydroxyglutamate + NADH + H+ (R04444, EC 1.2.1.88). Catalysed by 1-pyrroline-5-carboxylate dehydrogenase: pruA.
  L-erythro-4-Hydroxyglutamate <=> L-1-Pyrroline-3-hydroxy-5-carboxylate. L-1-Pyrroline-3-hydroxy-5-carboxylate + NADP+ + 2 H2O <=> L-erythro-4-Hydroxyglutamate + NADPH + H+ (R04445, EC 1.2.1.88). Catalysed by 1-pyrroline-5-carboxylate dehydrogenase: pruA.
  L-erythro-4-Hydroxyglutamate <=> L-4-Hydroxyglutamate semialdehyde. L-erythro-4-Hydroxyglutamate + NADH + H+ <=> L-4-Hydroxyglutamate semialdehyde + NAD+ + H2O (R05051, EC 1.2.1.88). Catalysed by 1-pyrroline-5-carboxylate dehydrogenase: pruA.
  (4R)-4-Hydroxy-2-oxoglutarate <=> L-erythro-4-Hydroxyglutamate. D-Aspartate + (4R)-4-Hydroxy-2-oxoglutarate <=> Oxaloacetate + L-erythro-4-Hydroxyglutamate (R05053, EC 2.6.1.21). Catalysed by D-alanine transaminase: dat (QWY22_06885).
  Glycolaldehyde <=> Glycolate. Glycolaldehyde + NAD+ + H2O <=> Glycolate + NADH + H+ (R01333, EC 1.2.1.21). Catalysed by lactaldehyde dehydrogenase / glycolaldehyde dehydrogenase: aldA (QWY22_03835).
  Pyridoxine <=> Pyridoxine phosphate. ATP + Pyridoxine <=> ADP + Pyridoxine phosphate (R01909, EC 2.7.1.35). Catalysed by pyridoxine kinase: pdxK (QWY22_15830).
  Glycine <=> L-2-Amino-3-oxobutanoic acid. Acetyl-CoA + Glycine <=> CoA + L-2-Amino-3-oxobutanoic acid (R00371, EC 2.3.1.29). Catalysed by glycine C-acetyltransferase: QWY22_15885.
  Glycine <=> L-Threonine. L-Threonine <=> Glycine + Acetaldehyde (R00751, EC 4.1.2.48). Catalysed by threonine aldolase: QWY22_01575.
  L-Aspartate <=> D-Aspartate (R00491, EC 5.1.1.13). Catalysed by aspartate racemase: QWY22_18440.
  Acetate <=> Acetyl adenylate. ATP + Acetate <=> Diphosphate + Acetyl adenylate (R00316, EC 6.2.1.1). Catalysed by acetyl-CoA synthetase: acsA, QWY22_07060.
  Acetyl adenylate <=> Acetyl-CoA. Acetyl adenylate + CoA <=> AMP + Acetyl-CoA (R00236, EC 6.2.1.1). Catalysed by acetyl-CoA synthetase: acsA, QWY22_07060.
  Acetaldehyde <=> Acetate. Acetaldehyde + NAD+ + H2O <=> Acetate + NADH + H+ (R00710, EC 1.2.1.3). Catalysed by aldehyde dehydrogenase (NAD+): QWY22_03880, QWY22_13570.
  Methylglyoxal <=> Pyruvate. Methylglyoxal + NAD+ + H2O <=> Pyruvate + NADH + H+ (R00203, EC 1.2.1.22). Catalysed by lactaldehyde dehydrogenase / glycolaldehyde dehydrogenase: aldA.
  Pyruvate <=> (R)-Lactate. (R)-Lactate + 2 Ferricytochrome c <=> Pyruvate + 2 Ferrocytochrome c + 2 H+ (R00197, EC 1.1.2.4). Catalysed by D-lactate dehydrogenase (cytochrome): QWY22_10115.
  Pyruvate <=> Acetyl phosphate. Pyruvate + Orthophosphate + Oxygen <=> Acetyl phosphate + Hydrogen peroxide + CO2 (R00207, EC 1.2.3.3). Catalysed by pyruvate oxidase: QWY22_10285.
  Pyruvate <=> Acetyl-CoA. Pyruvate + CoA + NAD+ <=> Acetyl-CoA + CO2 + NADH + H+ (R00209, EC 1.2.1.104). Catalysed by pyruvate dehydrogenase E1 component subunit alpha: pdhA (QWY22_13315); pyruvate dehydrogenase E1 component subunit beta: QWY22_13310; dihydrolipoyl dehydrogenase: lpdA; pyruvate dehydrogenase E2 component (dihydrolipoyllysine-residue acetyltransferase): QWY22_04710, QWY22_12180, QWY22_13305.
  Pyruvate <=> L-Cysteine. L-Cysteine + H2O <=> Hydrogen sulfide + Pyruvate + Ammonia (R00782, EC 4.4.1.1, 4.4.1.13). Catalysed by cysteine-S-conjugate beta-lyase: QWY22_13880, metC; cysteine-S-conjugate beta-lyase: QWY22_14710, QWY22_18300; cystathionine gamma-lyase / homocysteine desulfhydrase: QWY22_15895.
  L-Cystine <=> Thiocysteine. L-Cystine + H2O <=> Pyruvate + Ammonia + Thiocysteine (R02408, EC 4.4.1.1, 4.4.1.13). Catalysed by cysteine-S-conjugate beta-lyase: QWY22_13880, metC; cysteine-S-conjugate beta-lyase: QWY22_14710, QWY22_18300; cystathionine gamma-lyase / homocysteine desulfhydrase: QWY22_15895.
  L-Cysteate <=> 3-Sulfopyruvate. L-Cysteate + 2-Oxoglutarate <=> 3-Sulfopyruvate + L-Glutamate (R02433, EC 2.6.1.1). Catalysed by aspartate aminotransferase: QWY22_11785.
  Pyruvate <=> D-Alanine. D-Alanine + 2-Oxoglutarate <=> Pyruvate + D-Glutamate (R01148, EC 2.6.1.21). Catalysed by D-alanine transaminase: dat.
  D-Alanine <=> D-Alanyl-D-alanine. ATP + 2 D-Alanine <=> ADP + Orthophosphate + D-Alanyl-D-alanine (R01150, EC 6.3.2.4). Catalysed by D-alanine-D-alanine ligase: QWY22_02780.
  Pyruvate <=> D-Alanine. D-Amino acid + Pyruvate <=> 2-Oxo acid + D-Alanine (R01344, EC 2.6.1.21). Catalysed by D-alanine transaminase: dat.
  Pyruvate <=> Mercaptopyruvate. Mercaptopyruvate + Thioredoxin <=> Hydrogen sulfide + Pyruvate + Thioredoxin disulfide (R03105, EC 2.8.1.2). Catalysed by thiosulfate/3-mercaptopyruvate sulfurtransferase: QWY22_03935, QWY22_11700.
  L-Cysteine <=> D-Cysteine (R00903, EC 5.1.1.10). Catalysed by amino-acid racemase: QWY22_16445.
  3-Sulfinylpyruvate <=> 3-Sulfino-L-alanine. 3-Sulfino-L-alanine + 2-Oxoglutarate <=> 3-Sulfinylpyruvate + L-Glutamate (R02619, EC 2.6.1.1). Catalysed by aspartate aminotransferase: QWY22_11785.
  L-Cysteine + [Enzyme]-cysteine <=> [Enzyme]-S-sulfanylcysteine. [Enzyme]-cysteine + L-Cysteine <=> [Enzyme]-S-sulfanylcysteine + L-Alanine (R07460, EC 2.8.1.7). Catalysed by cysteine desulfurase: QWY22_07050, QWY22_08025.
  Mercaptopyruvate <=> L-Cysteine. L-Cysteine + 2-Oxoglutarate <=> Mercaptopyruvate + Glutamate (R00896, EC 2.6.1.1). Catalysed by aspartate aminotransferase: QWY22_11785.
  Phosphoenolpyruvate <=> Pyruvate. Nucleoside triphosphate + Pyruvate <=> NDP + Phosphoenolpyruvate (R02320, EC 2.7.1.40). Catalysed by pyruvate kinase: pyk.
  L-Threonine O-3-phosphate <=> D-1-Aminopropan-2-ol O-phosphate. L-Threonine O-3-phosphate <=> D-1-Aminopropan-2-ol O-phosphate + CO2 (R06530, EC 4.1.1.81). Catalysed by threonine-phosphate decarboxylase: cobD (QWY22_15720).
  Glyoxylate <=> Glycolate. Glycolate + NAD+ <=> Glyoxylate + NADH + H+ (R00717, EC 1.1.1.26). Catalysed by glyoxylate reductase: QWY22_16140.
  2-Oxoglutarate <=> Succinyl-CoA. 2-Oxoglutarate + CoA + NAD+ <=> Succinyl-CoA + CO2 + NADH + H+ (R08549, EC 1.2.1.105). Catalysed by 2-oxoglutarate dehydrogenase E1 component: QWY22_11390; dihydrolipoyl dehydrogenase: lpdA; 2-oxoglutarate dehydrogenase E2 component (dihydrolipoamide succinyltransferase): odhB.
  D-Glutamate <=> D-Glutamine. D-Glutamine + H2O <=> D-Glutamate + Ammonia (R01579, EC 3.5.1.2). Catalysed by glutaminase: glsA; phosphoribosylformylglycinamidine synthase subunit PurQ / glutaminase: purQ.
  L-Glutamine <=> D-Glutamine (R00579, EC 5.1.1.10). Catalysed by amino-acid racemase: QWY22_16445.
  (3S)-Citramalyl-CoA <=> (S)-2-Methylmalate. Succinyl-CoA + (S)-2-Methylmalate <=> Succinate + (3S)-Citramalyl-CoA (R03154, EC 2.8.3.22). Catalysed by itaconate CoA-transferase: QWY22_16630.
  trans,trans-Farnesyl diphosphate <=> Squalene. 2 trans,trans-Farnesyl diphosphate + NADPH + H+ <=> Squalene + 2 Diphosphate + NADP+ (R06223, EC 2.5.1.21). Catalysed by farnesyl-diphosphate farnesyltransferase: QWY22_02715.
  2-Hydroxy-2,4-pentadienoate <=> 2-Hydroxy-6-oxoocta-2,4,7-trienoate. 2-Hydroxy-6-oxoocta-2,4,7-trienoate + H2O <=> 2-Hydroxy-2,4-pentadienoate + Acrylic acid (R05362, EC 3.7.1.9). Catalysed by 2-hydroxymuconate-semialdehyde hydrolase: QWY22_10405, QWY22_10495, QWY22_17915.
  2-Hydroxy-6-oxoocta-2,4,7-trienoate <=> 3-Vinylcatechol. 3-Vinylcatechol + Oxygen <=> 2-Hydroxy-6-oxoocta-2,4,7-trienoate (R05404, EC 1.13.11.2). Catalysed by catechol 2,3-dioxygenase: QWY22_02135.
  2-Methylpropanoyl-CoA <=> 2-Methylprop-2-enoyl-CoA. 2-Methylpropanoyl-CoA + Acceptor <=> 2-Methylprop-2-enoyl-CoA + Reduced acceptor (R02661, EC 1.3.8.1, 1.3.8.7). Catalysed by butyryl-CoA dehydrogenase: QWY22_15655; acyl-CoA dehydrogenase: QWY22_01485, QWY22_02485, QWY22_05670, QWY22_16625.
  (S)-Methylmalonate semialdehyde <=> Methylmalonate. (S)-Methylmalonate semialdehyde + NAD+ + H2O <=> Methylmalonate + NADH + H+ (R03869, EC 1.2.1.3). Catalysed by aldehyde dehydrogenase (NAD+): QWY22_03880, QWY22_13570.
  2-Methylpropanoyl-CoA <=> [Dihydrolipoyllysine-residue (2-methylpropanoyl)transferase] S-(2-methylpropanoyl)dihydrolipoyllysine. 2-Methylpropanoyl-CoA + Enzyme N6-(dihydrolipoyl)lysine <=> CoA + [Dihydrolipoyllysine-residue (2-methylpropanoyl)transferase] S-(2-methylpropanoyl)dihydrolipoyllysine (R02662, EC 2.3.1.168). Catalysed by 2-oxoisovalerate dehydrogenase E2 component (dihydrolipoyl transacylase): QWY22_08655.
  D-Phenylalanine <=> Phenylpyruvate. D-Phenylalanine + 2-Oxoglutarate <=> Phenylpyruvate + D-Glutamate (R01582, EC 2.6.1.21). Catalysed by D-alanine transaminase: dat.
  2-Phenylacetamide <=> Phenylacetic acid. 2-Phenylacetamide + H2O <=> Phenylacetic acid + Ammonia (R02540, EC 3.5.1.4). Catalysed by amidase: QWY22_04330, QWY22_05180, QWY22_14735, QWY22_17035.
  4-Hydroxyphenylacetate <=> 3,4-Dihydroxyphenylacetate. 4-Hydroxyphenylacetate + Oxygen + NADH + H+ <=> 3,4-Dihydroxyphenylacetate + NAD+ + H2O (R02698, EC 1.14.14.9). Catalysed by 4-hydroxyphenylacetate 3-monooxygenase: QWY22_04050.
  4-Hydroxy-3-methoxy-benzaldehyde <=> Vanillate. 4-Hydroxy-3-methoxy-benzaldehyde + NAD+ + H2O <=> Vanillate + NADH + H+ (R05699, EC 1.2.1.67). Catalysed by vanillin dehydrogenase: QWY22_03180.
  Itaconate <=> Itaconyl-CoA. ATP + Itaconate + CoA <=> ADP + Orthophosphate + Itaconyl-CoA (R02404, EC 6.2.1.5). Catalysed by succinyl-CoA synthetase alpha subunit: sucD; succinyl-CoA synthetase beta subunit: sucC.
  Itaconate <=> Itaconyl-CoA. Succinyl-CoA + Itaconate <=> Succinate + Itaconyl-CoA (R02407, EC 2.8.3.-). Catalysed by itaconate CoA-transferase: QWY22_16630.
  Glycerone phosphate <=> Methylglyoxal. Glycerone phosphate <=> Methylglyoxal + Orthophosphate (R01016, EC 4.2.3.3). Catalysed by methylglyoxal synthase: mgsA (QWY22_11830).
  GTP <=> Guanosine 3'-diphosphate 5'-triphosphate. ATP + GTP <=> AMP + Guanosine 3'-diphosphate 5'-triphosphate (R00429, EC 2.7.6.5). Catalysed by GTP diphosphokinase / guanosine-3',5'-bis(diphosphate) 3'-diphosphatase: QWY22_07970; GTP pyrophosphokinase: QWY22_13665.
  Guanosine 3'-diphosphate 5'-triphosphate <=> Guanosine 3',5'-bis(diphosphate). Guanosine 3'-diphosphate 5'-triphosphate + H2O <=> Guanosine 3',5'-bis(diphosphate) + Orthophosphate (R03409, EC 3.6.1.11, 3.6.1.40). Catalysed by exopolyphosphatase / guanosine-5'-triphosphate,3'-diphosphate pyrophosphatase: ppx (QWY22_00155).
  Guanosine 3',5'-bis(diphosphate) <=> GDP. Guanosine 3',5'-bis(diphosphate) + H2O <=> GDP + Diphosphate (R00336, EC 3.1.7.2). Catalysed by GTP diphosphokinase / guanosine-3',5'-bis(diphosphate) 3'-diphosphatase: QWY22_07970.
  GDP <=> GTP. GTP + Pyruvate <=> GDP + Phosphoenolpyruvate (R00430, EC 2.7.1.40). Catalysed by pyruvate kinase: pyk.
  Guanine <=> GMP. GMP + Diphosphate <=> Guanine + 5-Phospho-alpha-D-ribose 1-diphosphate (R01229, EC 2.4.2.22, 2.4.2.8). Catalysed by hypoxanthine phosphoribosyltransferase: hpt (QWY22_00340); xanthine phosphoribosyltransferase: QWY22_01630.
  Xanthine <=> Xanthosine 5'-phosphate. Xanthosine 5'-phosphate + Diphosphate <=> Xanthine + 5-Phospho-alpha-D-ribose 1-diphosphate (R02142, EC 2.4.2.22, 2.4.2.8). Catalysed by hypoxanthine phosphoribosyltransferase: hpt; xanthine phosphoribosyltransferase: QWY22_01630.
  Xanthosine <=> Xanthine. Xanthosine + Orthophosphate <=> Xanthine + alpha-D-Ribose 1-phosphate (R02297, EC 2.4.2.1). Catalysed by purine-nucleoside phosphorylase: deoD.
  dGTP <=> dGMP. dGTP + H2O <=> dGMP + Diphosphate (R01855, EC 3.6.1.-). Catalysed by XTP/dITP diphosphohydrolase: QWY22_07615.
  Deoxyguanosine <=> dGMP. ATP + Deoxyguanosine <=> ADP + dGMP (R01967, EC 2.7.1.113). Catalysed by deoxyguanosine kinase: QWY22_00100.
  Deoxyguanosine <=> Guanine. Deoxyguanosine + Orthophosphate <=> Guanine + 2-Deoxy-D-ribose 1-phosphate (R01969, EC 2.4.2.1). Catalysed by purine-nucleoside phosphorylase: deoD.
  Dihydrofolate <=> Folate. Dihydrofolate + NAD+ <=> Folate + NADH + H+ (R02235, EC 1.5.1.3). Catalysed by dihydrofolate reductase: QWY22_11470.
  Folate <=> Tetrahydrofolate. Tetrahydrofolate + 2 NAD+ <=> Folate + 2 NADH + 2 H+ (R00937, EC 1.5.1.3). Catalysed by dihydrofolate reductase: QWY22_11470.
  Folinic acid <=> 5,10-Methenyltetrahydrofolate. ATP + Folinic acid + H+ <=> ADP + Orthophosphate + 5,10-Methenyltetrahydrofolate (R02301, EC 6.3.3.2). Catalysed by 5-formyltetrahydrofolate cyclo-ligase: QWY22_08425.
  Tetrahydrofolate <=> 10-Formyltetrahydrofolate. L-Methionyl-tRNA + 10-Formyltetrahydrofolate <=> Tetrahydrofolate + N-Formylmethionyl-tRNA (R03940, EC 2.1.2.9). Catalysed by methionyl-tRNA formyltransferase: fmt (QWY22_12840).
  Tetrahydrofolate <=> 5,10-Methenyltetrahydrofolate. 5'-Phosphoribosylglycinamide + 5,10-Methenyltetrahydrofolate + H2O <=> 5'-Phosphoribosyl-N-formylglycinamide + Tetrahydrofolate (R04326, EC 2.1.2.2). Catalysed by phosphoribosylglycinamide formyltransferase 1: purN.
  Folate <=> Tetrahydrofolate. Tetrahydrofolate + 2 NADP+ <=> Folate + 2 NADPH + 2 H+ (R00940, EC 1.5.1.3). Catalysed by dihydrofolate reductase: QWY22_11470.
  Dihydrofolate <=> Folate. Dihydrofolate + NADP+ <=> Folate + NADPH + H+ (R02236, EC 1.5.1.3). Catalysed by dihydrofolate reductase: QWY22_11470.
  L-Methionine <=> Methanethiol. O-Acetyl-L-homoserine + Methanethiol <=> L-Methionine + Acetate (R00651, EC 2.5.1.49). Catalysed by O-acetylhomoserine (thiol)-lyase: QWY22_16210.
  Thiosulfate <=> Sulfite. Thiosulfate + Cyanide ion <=> Sulfite + Thiocyanate (R01931, EC 2.8.1.1). Catalysed by thiosulfate/3-mercaptopyruvate sulfurtransferase: QWY22_03935, QWY22_11700.
  P1,P4-Bis(5'-adenosyl)tetraphosphate <=> ADP. P1,P4-Bis(5'-adenosyl)tetraphosphate + H2O <=> 2 ADP (R00125, EC 3.6.1.41). Catalysed by bis(5'-nucleosyl)-tetraphosphatase (symmetrical): yqeK (QWY22_08130).
  Adenosine <=> Adenine. Adenosine + Orthophosphate <=> Adenine + alpha-D-Ribose 1-phosphate (R01561, EC 2.4.2.1). Catalysed by purine-nucleoside phosphorylase: deoD; purine-nucleoside/S-methyl-5'-thioadenosine phosphorylase / adenosine deaminase: pgeF.
  AMP <=> Adenine. AMP + Diphosphate <=> Adenine + 5-Phospho-alpha-D-ribose 1-diphosphate (R00190, EC 2.4.2.7). Catalysed by adenine phosphoribosyltransferase: QWY22_07955.
  3',5'-Cyclic AMP <=> AMP. 3',5'-Cyclic AMP + H2O <=> AMP (R00191, EC 3.1.4.53). Catalysed by 3',5'-cyclic-AMP phosphodiesterase: QWY22_10345, QWY22_17565.
  dATP <=> dADP. dATP + Pyruvate <=> dADP + Phosphoenolpyruvate (R01138, EC 2.7.1.40). Catalysed by pyruvate kinase: pyk.
  dADP <=> dAMP. ATP + dAMP <=> ADP + dADP (R01547, EC 2.7.4.3). Catalysed by adenylate kinase: QWY22_00785.
  Deoxyadenosine <=> Adenine. Deoxyadenosine + Orthophosphate <=> Adenine + 2-Deoxy-D-ribose 1-phosphate (R02557, EC 2.4.2.1). Catalysed by purine-nucleoside phosphorylase: deoD.
  dAMP <=> Deoxyadenosine. ATP + Deoxyadenosine <=> ADP + dAMP (R02089, EC 2.7.1.76). Catalysed by deoxyadenosine/deoxycytidine kinase: QWY22_00105.
  Dimethyl sulfone <=> Methanesulfonic acid. Dimethyl sulfone + 2 Reduced FMN + 2 Oxygen <=> Methanesulfonic acid + Formaldehyde + 2 FMN + 2 H2O (R10203, EC 1.14.14.35). Catalysed by dimethylsulfone monooxygenase: QWY22_01790.
  Methanesulfonic acid <=> Sulfite. Methanesulfonic acid + Reduced FMN + Oxygen <=> FMN + Sulfite + H2O + Formaldehyde (R10206, EC 1.14.14.34, 1.14.14.5). Catalysed by FMN reductase: QWY22_15935, ssuE (QWY22_16510).
  L-Methionine <=> Methanethiol. L-Methionine + H2O <=> Methanethiol + Ammonia + 2-Oxobutanoate (R00654, EC 4.4.1.11). Catalysed by methionine-gamma-lyase: megL (QWY22_07030).
  L-Methionine <=> L-Methionine S-oxide. L-Methionine + Thioredoxin disulfide + H2O <=> L-Methionine S-oxide + Thioredoxin (R02025, EC 1.8.4.14). Catalysed by L-methionine (R)-S-oxide reductase: QWY22_07035.
  Cob(I)yrinate a,c diamide <=> Adenosyl cobyrinate a,c diamide. Cob(I)yrinate a,c diamide + ATP <=> Adenosyl cobyrinate a,c diamide + Triphosphate (R05220, EC 2.5.1.17). Catalysed by cob(I)alamin adenosyltransferase: QWY22_04005, QWY22_05420, QWY22_15690.
  1-(5'-Phosphoribosyl)-5-amino-4-imidazolecarboxamide <=> 5-Amino-4-imidazolecarboxyamide. 1-(5'-Phosphoribosyl)-5-amino-4-imidazolecarboxamide + Diphosphate <=> 5-Amino-4-imidazolecarboxyamide + 5-Phospho-alpha-D-ribose 1-diphosphate (R04378, EC 2.4.2.7). Catalysed by adenine phosphoribosyltransferase: QWY22_07955.
  Hypoxanthine <=> Adenine. Adenine + H2O <=> Hypoxanthine + Ammonia (R01244, EC 3.5.4.2). Catalysed by adenine deaminase: QWY22_05085, ade (QWY22_10200).
  Hypoxanthine <=> Deoxyinosine. Deoxyinosine + Orthophosphate <=> Hypoxanthine + 2-Deoxy-D-ribose 1-phosphate (R02748, EC 2.4.2.1). Catalysed by purine-nucleoside phosphorylase: deoD.
  IMP <=> Hypoxanthine. IMP + Diphosphate <=> Hypoxanthine + 5-Phospho-alpha-D-ribose 1-diphosphate (R01132, EC 2.4.2.8). Catalysed by hypoxanthine phosphoribosyltransferase: hpt.
  IMP <=> GMP. IMP + Ammonia + NADP+ <=> GMP + NADPH + H+ (R01134, EC 1.7.1.7). Catalysed by GMP reductase: guaC (QWY22_12165).
  Dimethylallyl diphosphate <=> tRNA containing 6-isopentenyladenosine. Dimethylallyl diphosphate + tRNA adenine <=> Diphosphate + tRNA containing 6-isopentenyladenosine (R01122, EC 2.5.1.75). Catalysed by tRNA dimethylallyltransferase: miaA (QWY22_12410).
  3-Methyl-2-oxobutanoic acid <=> L-Valine. L-Valine + H2O + NAD+ <=> 3-Methyl-2-oxobutanoic acid + Ammonia + NADH + H+ (R01434, EC 1.4.1.9). Catalysed by leucine dehydrogenase: QWY22_08630.
